# Cyanoamino acid metabolism - Mycolicibacterium gilvum Spyr1
KEGG pathway msp00460
Organism: Mycolicibacterium gilvum Spyr1 (Prokaryotes > Bacteria > Actinomycetota > Mycolicibacterium)
Genes are placed on KEGG's reference pathway by orthology. The organism may not use every step.
Class: Metabolism > Metabolism of other amino acids

Reactions
  L-Asparagine => L-Aspartate. L-Asparagine + H2O <=> L-Aspartate + Ammonia (R00485, EC 3.5.1.1). Catalysed by L-asparaginase: Mspyr1_29840.
  3-Cyano-L-alanine => gamma-Glutamyl-beta-cyanoalanine. 3-Cyano-L-alanine + L-Glutamate <=> gamma-Glutamyl-beta-cyanoalanine + H2O (R03970, EC 2.3.2.2). Catalysed by gamma-glutamyltranspeptidase / glutathione hydrolase: Mspyr1_30580.
  3-Aminopropiononitrile => gamma-Glutamyl-beta-aminopropiononitrile. 3-Aminopropiononitrile + L-Glutamate <=> gamma-Glutamyl-beta-aminopropiononitrile + H2O (R03971, EC 2.3.2.2). Catalysed by gamma-glutamyltranspeptidase / glutathione hydrolase: Mspyr1_30580.
  Glycine <=> L-Serine. 5,10-Methylenetetrahydrofolate + Glycine + H2O <=> Tetrahydrofolate + L-Serine (R00945, EC 2.1.2.1). Catalysed by glycine hydroxymethyltransferase: Mspyr1_14840.
